One subsystem of pcSecKmarx_NG (edkerk/pcSecYeastSpecies), a genome-scale metabolic model of an organism or community that the file does not name: 21501 reactions and 269 genes (part 93 of 104).
The model file names no subsystems; reactions are grouped by the subsystem or pathway that their identifiers have in BiGG, VMH, KEGG or MetaCyc, so a group may be only a fragment of its pathway.

reaction | equation | compartment | EC | gene rule | PMID
symport: D-fructose, H+ [e]<=>[c] | D-fructose [extracellular] + H+ [extracellular] -> H+ [cytoplasm] + D-fructose [cytoplasm] | several | - | KLMA_10545 | -
symport: D-fructose, H+ [e]<=>[c] | H+ [cytoplasm] + D-fructose [cytoplasm] -> D-fructose [extracellular] + H+ [extracellular] | several | - | KLMA_50364 | -
symport: D-fructose, H+ [e]<=>[c] | D-fructose [extracellular] + H+ [extracellular] -> H+ [cytoplasm] + D-fructose [cytoplasm] | several | - | KLMA_50364 | -
symport: D-fructose, H+ [e]<=>[c] | H+ [cytoplasm] + D-fructose [cytoplasm] -> D-fructose [extracellular] + H+ [extracellular] | several | - | KLMA_60507 | -
symport: D-fructose, H+ [e]<=>[c] | D-fructose [extracellular] + H+ [extracellular] -> H+ [cytoplasm] + D-fructose [cytoplasm] | several | - | KLMA_60507 | -
symport: D-fructose, H+ [e]<=>[c] | H+ [cytoplasm] + D-fructose [cytoplasm] -> D-fructose [extracellular] + H+ [extracellular] | several | - | KLMA_30607 | -
symport: D-fructose, H+ [e]<=>[c] | D-fructose [extracellular] + H+ [extracellular] -> H+ [cytoplasm] + D-fructose [cytoplasm] | several | - | KLMA_30607 | -
symport: D-fructose, H+ [e]<=>[c] | H+ [cytoplasm] + D-fructose [cytoplasm] -> D-fructose [extracellular] + H+ [extracellular] | several | - | KLMA_60180 | -
symport: D-fructose, H+ [e]<=>[c] | D-fructose [extracellular] + H+ [extracellular] -> H+ [cytoplasm] + D-fructose [cytoplasm] | several | - | KLMA_60180 | -
symport: D-fructose, H+ [e]<=>[c] | H+ [cytoplasm] + D-fructose [cytoplasm] -> D-fructose [extracellular] + H+ [extracellular] | several | - | KLMA_70145 | -
symport: D-fructose, H+ [e]<=>[c] | D-fructose [extracellular] + H+ [extracellular] -> H+ [cytoplasm] + D-fructose [cytoplasm] | several | - | KLMA_70145 | -
symport: D-fructose, H+ [e]<=>[c] | H+ [cytoplasm] + D-fructose [cytoplasm] -> D-fructose [extracellular] + H+ [extracellular] | several | - | KLMA_80101 | -
symport: D-fructose, H+ [e]<=>[c] | D-fructose [extracellular] + H+ [extracellular] -> H+ [cytoplasm] + D-fructose [cytoplasm] | several | - | KLMA_80101 | -
symport: D-fructose, H+ [e]<=>[c] | H+ [cytoplasm] + D-fructose [cytoplasm] -> D-fructose [extracellular] + H+ [extracellular] | several | - | KLMA_10546 | -
symport: D-fructose, H+ [e]<=>[c] | D-fructose [extracellular] + H+ [extracellular] -> H+ [cytoplasm] + D-fructose [cytoplasm] | several | - | KLMA_10546 | -
symport: D-fructose, H+ [e]<=>[c] | H+ [cytoplasm] + D-fructose [cytoplasm] -> D-fructose [extracellular] + H+ [extracellular] | several | - | KLMA_10547 | -
symport: D-fructose, H+ [e]<=>[c] | D-fructose [extracellular] + H+ [extracellular] -> H+ [cytoplasm] + D-fructose [cytoplasm] | several | - | KLMA_10547 | -
symport: D-fructose, H+ [e]<=>[c] | H+ [cytoplasm] + D-fructose [cytoplasm] -> D-fructose [extracellular] + H+ [extracellular] | several | - | KLMA_50032 | -
symport: D-fructose, H+ [e]<=>[c] | D-fructose [extracellular] + H+ [extracellular] -> H+ [cytoplasm] + D-fructose [cytoplasm] | several | - | KLMA_50032 | -
symport: D-fructose, H+ [e]<=>[c] | H+ [cytoplasm] + D-fructose [cytoplasm] -> D-fructose [extracellular] + H+ [extracellular] | several | - | KLMA_80389 | -
symport: D-fructose, H+ [e]<=>[c] | D-fructose [extracellular] + H+ [extracellular] -> H+ [cytoplasm] + D-fructose [cytoplasm] | several | - | KLMA_80389 | -
symport: D-fructose, H+ [e]<=>[c] | H+ [cytoplasm] + D-fructose [cytoplasm] -> D-fructose [extracellular] + H+ [extracellular] | several | - | KLMA_70003 | -
symport: D-fructose, H+ [e]<=>[c] | D-fructose [extracellular] + H+ [extracellular] -> H+ [cytoplasm] + D-fructose [cytoplasm] | several | - | KLMA_70003 | -
symport: D-fructose, H+ [e]<=>[c] | H+ [cytoplasm] + D-fructose [cytoplasm] -> D-fructose [extracellular] + H+ [extracellular] | several | - | KLMA_80273 | -
symport: D-fructose, H+ [e]<=>[c] | D-fructose [extracellular] + H+ [extracellular] -> H+ [cytoplasm] + D-fructose [cytoplasm] | several | - | KLMA_80273 | -
symport: D-fructose, H+ [e]<=>[c] | H+ [cytoplasm] + D-fructose [cytoplasm] -> D-fructose [extracellular] + H+ [extracellular] | several | - | KLMA_50360 | -
symport: D-fructose, H+ [e]<=>[c] | D-fructose [extracellular] + H+ [extracellular] -> H+ [cytoplasm] + D-fructose [cytoplasm] | several | - | KLMA_50360 | -
symport: D-fructose, H+ [e]<=>[c] | H+ [cytoplasm] + D-fructose [cytoplasm] -> D-fructose [extracellular] + H+ [extracellular] | several | - | KLMA_50361 | -
symport: D-fructose, H+ [e]<=>[c] | D-fructose [extracellular] + H+ [extracellular] -> H+ [cytoplasm] + D-fructose [cytoplasm] | several | - | KLMA_50361 | -
antiport: D-fructose vs urate [e]<=>[c] | D-fructose [cytoplasm] + urate [extracellular] -> D-fructose [extracellular] + urate [cytoplasm] | several | - | KLMA_20402 | -
antiport: D-fructose vs urate [e]<=>[c] | D-fructose [extracellular] + urate [cytoplasm] -> D-fructose [cytoplasm] + urate [extracellular] | several | - | KLMA_20580 | -
antiport: D-fructose vs urate [e]<=>[c] | D-fructose [cytoplasm] + urate [extracellular] -> D-fructose [extracellular] + urate [cytoplasm] | several | - | KLMA_20580 | -
antiport: D-fructose vs urate [e]<=>[c] | D-fructose [extracellular] + urate [cytoplasm] -> D-fructose [cytoplasm] + urate [extracellular] | several | - | KLMA_50363 | -
antiport: D-fructose vs urate [e]<=>[c] | D-fructose [cytoplasm] + urate [extracellular] -> D-fructose [extracellular] + urate [cytoplasm] | several | - | KLMA_50363 | -
antiport: D-fructose vs urate [e]<=>[c] | D-fructose [extracellular] + urate [cytoplasm] -> D-fructose [cytoplasm] + urate [extracellular] | several | - | KLMA_50364 | -
antiport: D-fructose vs urate [e]<=>[c] | D-fructose [cytoplasm] + urate [extracellular] -> D-fructose [extracellular] + urate [cytoplasm] | several | - | KLMA_50364 | -
antiport: D-fructose vs urate [e]<=>[c] | D-fructose [extracellular] + urate [cytoplasm] -> D-fructose [cytoplasm] + urate [extracellular] | several | - | KLMA_30607 | -
antiport: D-fructose vs urate [e]<=>[c] | D-fructose [cytoplasm] + urate [extracellular] -> D-fructose [extracellular] + urate [cytoplasm] | several | - | KLMA_30607 | -
antiport: D-fructose vs urate [e]<=>[c] | D-fructose [extracellular] + urate [cytoplasm] -> D-fructose [cytoplasm] + urate [extracellular] | several | - | KLMA_60180 | -
antiport: D-fructose vs urate [e]<=>[c] | D-fructose [cytoplasm] + urate [extracellular] -> D-fructose [extracellular] + urate [cytoplasm] | several | - | KLMA_60180 | -
antiport: D-fructose vs urate [e]<=>[c] | D-fructose [extracellular] + urate [cytoplasm] -> D-fructose [cytoplasm] + urate [extracellular] | several | - | KLMA_70145 | -
antiport: D-fructose vs urate [e]<=>[c] | D-fructose [cytoplasm] + urate [extracellular] -> D-fructose [extracellular] + urate [cytoplasm] | several | - | KLMA_70145 | -
antiport: D-fructose vs urate [e]<=>[c] | D-fructose [extracellular] + urate [cytoplasm] -> D-fructose [cytoplasm] + urate [extracellular] | several | - | KLMA_10545 | -
antiport: D-fructose vs urate [e]<=>[c] | D-fructose [cytoplasm] + urate [extracellular] -> D-fructose [extracellular] + urate [cytoplasm] | several | - | KLMA_10545 | -
antiport: D-fructose vs urate [e]<=>[c] | D-fructose [extracellular] + urate [cytoplasm] -> D-fructose [cytoplasm] + urate [extracellular] | several | - | KLMA_10546 | -
antiport: D-fructose vs urate [e]<=>[c] | D-fructose [cytoplasm] + urate [extracellular] -> D-fructose [extracellular] + urate [cytoplasm] | several | - | KLMA_10546 | -
antiport: D-fructose vs urate [e]<=>[c] | D-fructose [extracellular] + urate [cytoplasm] -> D-fructose [cytoplasm] + urate [extracellular] | several | - | KLMA_10547 | -
antiport: D-fructose vs urate [e]<=>[c] | D-fructose [cytoplasm] + urate [extracellular] -> D-fructose [extracellular] + urate [cytoplasm] | several | - | KLMA_10547 | -
antiport: D-fructose vs urate [e]<=>[c] | D-fructose [extracellular] + urate [cytoplasm] -> D-fructose [cytoplasm] + urate [extracellular] | several | - | KLMA_50032 | -
antiport: D-fructose vs urate [e]<=>[c] | D-fructose [cytoplasm] + urate [extracellular] -> D-fructose [extracellular] + urate [cytoplasm] | several | - | KLMA_50032 | -
antiport: D-fructose vs urate [e]<=>[c] | D-fructose [extracellular] + urate [cytoplasm] -> D-fructose [cytoplasm] + urate [extracellular] | several | - | KLMA_80389 | -
antiport: D-fructose vs urate [e]<=>[c] | D-fructose [cytoplasm] + urate [extracellular] -> D-fructose [extracellular] + urate [cytoplasm] | several | - | KLMA_80389 | -
antiport: D-fructose vs urate [e]<=>[c] | D-fructose [extracellular] + urate [cytoplasm] -> D-fructose [cytoplasm] + urate [extracellular] | several | - | KLMA_80273 | -
antiport: D-fructose vs urate [e]<=>[c] | D-fructose [cytoplasm] + urate [extracellular] -> D-fructose [extracellular] + urate [cytoplasm] | several | - | KLMA_80273 | -
antiport: D-fructose vs urate [e]<=>[c] | D-fructose [extracellular] + urate [cytoplasm] -> D-fructose [cytoplasm] + urate [extracellular] | several | - | KLMA_50360 | -
antiport: D-fructose vs urate [e]<=>[c] | D-fructose [cytoplasm] + urate [extracellular] -> D-fructose [extracellular] + urate [cytoplasm] | several | - | KLMA_50360 | -
antiport: D-fructose vs urate [e]<=>[c] | D-fructose [extracellular] + urate [cytoplasm] -> D-fructose [cytoplasm] + urate [extracellular] | several | - | KLMA_50361 | -
antiport: D-fructose vs urate [e]<=>[c] | D-fructose [cytoplasm] + urate [extracellular] -> D-fructose [extracellular] + urate [cytoplasm] | several | - | KLMA_50361 | -
antiport: D-fructose vs urate [e]<=>[c] | D-fructose [extracellular] + urate [cytoplasm] -> D-fructose [cytoplasm] + urate [extracellular] | several | - | KLMA_50362 | -
antiport: D-fructose vs urate [e]<=>[c] | D-fructose [cytoplasm] + urate [extracellular] -> D-fructose [extracellular] + urate [cytoplasm] | several | - | KLMA_50362 | -
diffusion: D-fructose [e]<=>[c] | D-fructose [extracellular] -> D-fructose [cytoplasm] | several | - | KLMA_50362 | -
diffusion: D-fructose [e]<=>[c] | D-fructose [cytoplasm] -> D-fructose [extracellular] | several | - | KLMA_50362 | -
diffusion: D-fructose [e]<=>[c] | D-fructose [extracellular] -> D-fructose [cytoplasm] | several | - | KLMA_20402 | -
diffusion: D-fructose [e]<=>[c] | D-fructose [cytoplasm] -> D-fructose [extracellular] | several | - | KLMA_20402 | -
diffusion: D-fructose [e]<=>[c] | D-fructose [extracellular] -> D-fructose [cytoplasm] | several | - | KLMA_20580 | -
diffusion: D-fructose [e]<=>[c] | D-fructose [cytoplasm] -> D-fructose [extracellular] | several | - | KLMA_20580 | -
diffusion: D-fructose [e]<=>[c] | D-fructose [extracellular] -> D-fructose [cytoplasm] | several | - | KLMA_70050 | -
diffusion: D-fructose [e]<=>[c] | D-fructose [cytoplasm] -> D-fructose [extracellular] | several | - | KLMA_70050 | -
diffusion: D-fructose [e]<=>[c] | D-fructose [extracellular] -> D-fructose [cytoplasm] | several | - | KLMA_20830 | -
diffusion: D-fructose [e]<=>[c] | D-fructose [cytoplasm] -> D-fructose [extracellular] | several | - | KLMA_20830 | -
diffusion: D-fructose [e]<=>[c] | D-fructose [extracellular] -> D-fructose [cytoplasm] | several | - | KLMA_30010 | -
diffusion: D-fructose [e]<=>[c] | D-fructose [cytoplasm] -> D-fructose [extracellular] | several | - | KLMA_30010 | -
diffusion: D-fructose [e]<=>[c] | D-fructose [extracellular] -> D-fructose [cytoplasm] | several | - | KLMA_30728 | -
diffusion: D-fructose [e]<=>[c] | D-fructose [cytoplasm] -> D-fructose [extracellular] | several | - | KLMA_30728 | -
diffusion: D-fructose [e]<=>[c] | D-fructose [extracellular] -> D-fructose [cytoplasm] | several | - | KLMA_80005 | -
diffusion: D-fructose [e]<=>[c] | D-fructose [cytoplasm] -> D-fructose [extracellular] | several | - | KLMA_80005 | -
diffusion: D-fructose [e]<=>[c] | D-fructose [extracellular] -> D-fructose [cytoplasm] | several | - | KLMA_20638 | -
diffusion: D-fructose [e]<=>[c] | D-fructose [cytoplasm] -> D-fructose [extracellular] | several | - | KLMA_20638 | -
diffusion: D-fructose [e]<=>[c] | D-fructose [extracellular] -> D-fructose [cytoplasm] | several | - | KLMA_50363 | -
diffusion: D-fructose [e]<=>[c] | D-fructose [cytoplasm] -> D-fructose [extracellular] | several | - | KLMA_50363 | -
diffusion: D-fructose [e]<=>[c] | D-fructose [extracellular] -> D-fructose [cytoplasm] | several | - | KLMA_10545 | -
diffusion: D-fructose [e]<=>[c] | D-fructose [cytoplasm] -> D-fructose [extracellular] | several | - | KLMA_10545 | -
diffusion: D-fructose [e]<=>[c] | D-fructose [extracellular] -> D-fructose [cytoplasm] | several | - | KLMA_50364 | -
diffusion: D-fructose [e]<=>[c] | D-fructose [cytoplasm] -> D-fructose [extracellular] | several | - | KLMA_50364 | -
diffusion: D-fructose [e]<=>[c] | D-fructose [extracellular] -> D-fructose [cytoplasm] | several | - | KLMA_60507 | -
diffusion: D-fructose [e]<=>[c] | D-fructose [cytoplasm] -> D-fructose [extracellular] | several | - | KLMA_60507 | -
diffusion: D-fructose [e]<=>[c] | D-fructose [extracellular] -> D-fructose [cytoplasm] | several | - | KLMA_30607 | -
diffusion: D-fructose [e]<=>[c] | D-fructose [cytoplasm] -> D-fructose [extracellular] | several | - | KLMA_30607 | -
diffusion: D-fructose [e]<=>[c] | D-fructose [extracellular] -> D-fructose [cytoplasm] | several | - | KLMA_60180 | -
diffusion: D-fructose [e]<=>[c] | D-fructose [cytoplasm] -> D-fructose [extracellular] | several | - | KLMA_60180 | -
diffusion: D-fructose [e]<=>[c] | D-fructose [extracellular] -> D-fructose [cytoplasm] | several | - | KLMA_40096 | -
diffusion: D-fructose [e]<=>[c] | D-fructose [cytoplasm] -> D-fructose [extracellular] | several | - | KLMA_40096 | -
diffusion: D-fructose [e]<=>[c] | D-fructose [extracellular] -> D-fructose [cytoplasm] | several | - | KLMA_20544 | -
diffusion: D-fructose [e]<=>[c] | D-fructose [cytoplasm] -> D-fructose [extracellular] | several | - | KLMA_20544 | -
diffusion: D-fructose [e]<=>[c] | D-fructose [extracellular] -> D-fructose [cytoplasm] | several | - | KLMA_70145 | -
diffusion: D-fructose [e]<=>[c] | D-fructose [cytoplasm] -> D-fructose [extracellular] | several | - | KLMA_70145 | -
diffusion: D-fructose [e]<=>[c] | D-fructose [extracellular] -> D-fructose [cytoplasm] | several | - | KLMA_80101 | -
diffusion: D-fructose [e]<=>[c] | D-fructose [cytoplasm] -> D-fructose [extracellular] | several | - | KLMA_80101 | -
diffusion: D-fructose [e]<=>[c] | D-fructose [extracellular] -> D-fructose [cytoplasm] | several | - | KLMA_10546 | -
diffusion: D-fructose [e]<=>[c] | D-fructose [cytoplasm] -> D-fructose [extracellular] | several | - | KLMA_10546 | -
diffusion: D-fructose [e]<=>[c] | D-fructose [extracellular] -> D-fructose [cytoplasm] | several | - | KLMA_10547 | -
diffusion: D-fructose [e]<=>[c] | D-fructose [cytoplasm] -> D-fructose [extracellular] | several | - | KLMA_10547 | -
diffusion: D-fructose [e]<=>[c] | D-fructose [extracellular] -> D-fructose [cytoplasm] | several | - | KLMA_50032 | -
diffusion: D-fructose [e]<=>[c] | D-fructose [cytoplasm] -> D-fructose [extracellular] | several | - | KLMA_50032 | -
diffusion: D-fructose [e]<=>[c] | D-fructose [extracellular] -> D-fructose [cytoplasm] | several | - | KLMA_80389 | -
diffusion: D-fructose [e]<=>[c] | D-fructose [cytoplasm] -> D-fructose [extracellular] | several | - | KLMA_80389 | -
diffusion: D-fructose [e]<=>[c] | D-fructose [extracellular] -> D-fructose [cytoplasm] | several | - | KLMA_70003 | -
diffusion: D-fructose [e]<=>[c] | D-fructose [cytoplasm] -> D-fructose [extracellular] | several | - | KLMA_70003 | -
diffusion: D-fructose [e]<=>[c] | D-fructose [extracellular] -> D-fructose [cytoplasm] | several | - | KLMA_80273 | -
diffusion: D-fructose [e]<=>[c] | D-fructose [cytoplasm] -> D-fructose [extracellular] | several | - | KLMA_80273 | -
diffusion: D-fructose [e]<=>[c] | D-fructose [extracellular] -> D-fructose [cytoplasm] | several | - | KLMA_50360 | -
diffusion: D-fructose [e]<=>[c] | D-fructose [cytoplasm] -> D-fructose [extracellular] | several | - | KLMA_50360 | -
diffusion: D-fructose [e]<=>[c] | D-fructose [extracellular] -> D-fructose [cytoplasm] | several | - | KLMA_50361 | -
diffusion: D-fructose [e]<=>[c] | D-fructose [cytoplasm] -> D-fructose [extracellular] | several | - | KLMA_50361 | -
diffusion: urate [e]<=>[c] | urate [cytoplasm] -> urate [extracellular] | several | - | KLMA_20691 | -
antiport: beta-D-fructose vs urate [e]<=>[c] | beta-D-fructose [cytoplasm] + urate [extracellular] -> beta-D-fructose [extracellular] + urate [cytoplasm] | several | - | KLMA_50362 | -
diffusion: urate [e]<=>[c] | urate [cytoplasm] -> urate [extracellular] | several | - | KLMA_60040 | -
diffusion: urate [e]<=>[c] | urate [extracellular] -> urate [cytoplasm] | several | - | KLMA_20691 | -
diffusion: urate [e]<=>[c] | urate [cytoplasm] -> urate [extracellular] | several | - | KLMA_20459 | -
diffusion: urate [e]<=>[c] | urate [extracellular] -> urate [cytoplasm] | several | - | KLMA_60040 | -
diffusion: urate [e]<=>[c] | urate [cytoplasm] -> urate [extracellular] | several | - | KLMA_80367 | -
diffusion: urate [e]<=>[c] | urate [extracellular] -> urate [cytoplasm] | several | - | KLMA_20459 | -
diffusion: urate [e]<=>[c] | urate [cytoplasm] -> urate [extracellular] | several | - | KLMA_50592 | -
diffusion: urate [e]<=>[c] | urate [extracellular] -> urate [cytoplasm] | several | - | KLMA_80367 | -
diffusion: urate [e]<=>[c] | urate [cytoplasm] -> urate [extracellular] | several | - | KLMA_10712 | -
diffusion: urate [e]<=>[c] | urate [extracellular] -> urate [cytoplasm] | several | - | KLMA_50592 | -
diffusion: urate [e]<=>[c] | urate [cytoplasm] -> urate [extracellular] | several | - | KLMA_50274 | -
diffusion: urate [e]<=>[c] | urate [extracellular] -> urate [cytoplasm] | several | - | KLMA_10712 | -
diffusion: urate [e]<=>[c] | urate [extracellular] -> urate [cytoplasm] | several | - | KLMA_50274 | -
diffusion: beta-D-fructose [e]<=>[c] | beta-D-fructose [extracellular] -> beta-D-fructose [cytoplasm] | several | - | KLMA_50362 | -
diffusion: beta-D-fructose [e]<=>[c] | beta-D-fructose [cytoplasm] -> beta-D-fructose [extracellular] | several | - | KLMA_50362 | -
diffusion: beta-D-fructose [e]<=>[c] | beta-D-fructose [extracellular] -> beta-D-fructose [cytoplasm] | several | - | KLMA_20402 | -
diffusion: beta-D-fructose [e]<=>[c] | beta-D-fructose [cytoplasm] -> beta-D-fructose [extracellular] | several | - | KLMA_20402 | -
diffusion: beta-D-fructose [e]<=>[c] | beta-D-fructose [extracellular] -> beta-D-fructose [cytoplasm] | several | - | KLMA_20580 | -
diffusion: beta-D-fructose [e]<=>[c] | beta-D-fructose [cytoplasm] -> beta-D-fructose [extracellular] | several | - | KLMA_20580 | -
diffusion: beta-D-fructose [e]<=>[c] | beta-D-fructose [extracellular] -> beta-D-fructose [cytoplasm] | several | - | KLMA_70050 | -
diffusion: beta-D-fructose [e]<=>[c] | beta-D-fructose [cytoplasm] -> beta-D-fructose [extracellular] | several | - | KLMA_70050 | -
diffusion: beta-D-fructose [e]<=>[c] | beta-D-fructose [extracellular] -> beta-D-fructose [cytoplasm] | several | - | KLMA_20830 | -
diffusion: beta-D-fructose [e]<=>[c] | beta-D-fructose [cytoplasm] -> beta-D-fructose [extracellular] | several | - | KLMA_20830 | -
diffusion: beta-D-fructose [e]<=>[c] | beta-D-fructose [extracellular] -> beta-D-fructose [cytoplasm] | several | - | KLMA_30010 | -
diffusion: beta-D-fructose [e]<=>[c] | beta-D-fructose [cytoplasm] -> beta-D-fructose [extracellular] | several | - | KLMA_30010 | -
diffusion: beta-D-fructose [e]<=>[c] | beta-D-fructose [extracellular] -> beta-D-fructose [cytoplasm] | several | - | KLMA_30728 | -
diffusion: beta-D-fructose [e]<=>[c] | beta-D-fructose [cytoplasm] -> beta-D-fructose [extracellular] | several | - | KLMA_30728 | -
diffusion: beta-D-fructose [e]<=>[c] | beta-D-fructose [extracellular] -> beta-D-fructose [cytoplasm] | several | - | KLMA_80005 | -
diffusion: beta-D-fructose [e]<=>[c] | beta-D-fructose [cytoplasm] -> beta-D-fructose [extracellular] | several | - | KLMA_80005 | -
diffusion: beta-D-fructose [e]<=>[c] | beta-D-fructose [extracellular] -> beta-D-fructose [cytoplasm] | several | - | KLMA_20638 | -
diffusion: beta-D-fructose [e]<=>[c] | beta-D-fructose [cytoplasm] -> beta-D-fructose [extracellular] | several | - | KLMA_20638 | -
diffusion: beta-D-fructose [e]<=>[c] | beta-D-fructose [extracellular] -> beta-D-fructose [cytoplasm] | several | - | KLMA_50363 | -
diffusion: beta-D-fructose [e]<=>[c] | beta-D-fructose [cytoplasm] -> beta-D-fructose [extracellular] | several | - | KLMA_50363 | -
diffusion: beta-D-fructose [e]<=>[c] | beta-D-fructose [extracellular] -> beta-D-fructose [cytoplasm] | several | - | KLMA_10545 | -
diffusion: beta-D-fructose [e]<=>[c] | beta-D-fructose [cytoplasm] -> beta-D-fructose [extracellular] | several | - | KLMA_10545 | -
diffusion: beta-D-fructose [e]<=>[c] | beta-D-fructose [extracellular] -> beta-D-fructose [cytoplasm] | several | - | KLMA_50364 | -
diffusion: beta-D-fructose [e]<=>[c] | beta-D-fructose [cytoplasm] -> beta-D-fructose [extracellular] | several | - | KLMA_50364 | -
diffusion: beta-D-fructose [e]<=>[c] | beta-D-fructose [extracellular] -> beta-D-fructose [cytoplasm] | several | - | KLMA_60507 | -
diffusion: beta-D-fructose [e]<=>[c] | beta-D-fructose [cytoplasm] -> beta-D-fructose [extracellular] | several | - | KLMA_60507 | -
diffusion: beta-D-fructose [e]<=>[c] | beta-D-fructose [extracellular] -> beta-D-fructose [cytoplasm] | several | - | KLMA_30607 | -
diffusion: beta-D-fructose [e]<=>[c] | beta-D-fructose [cytoplasm] -> beta-D-fructose [extracellular] | several | - | KLMA_30607 | -
diffusion: beta-D-fructose [e]<=>[c] | beta-D-fructose [extracellular] -> beta-D-fructose [cytoplasm] | several | - | KLMA_60180 | -
diffusion: beta-D-fructose [e]<=>[c] | beta-D-fructose [cytoplasm] -> beta-D-fructose [extracellular] | several | - | KLMA_60180 | -
diffusion: beta-D-fructose [e]<=>[c] | beta-D-fructose [extracellular] -> beta-D-fructose [cytoplasm] | several | - | KLMA_40096 | -
diffusion: beta-D-fructose [e]<=>[c] | beta-D-fructose [cytoplasm] -> beta-D-fructose [extracellular] | several | - | KLMA_40096 | -
diffusion: beta-D-fructose [e]<=>[c] | beta-D-fructose [extracellular] -> beta-D-fructose [cytoplasm] | several | - | KLMA_20544 | -
diffusion: beta-D-fructose [e]<=>[c] | beta-D-fructose [cytoplasm] -> beta-D-fructose [extracellular] | several | - | KLMA_20544 | -
diffusion: beta-D-fructose [e]<=>[c] | beta-D-fructose [extracellular] -> beta-D-fructose [cytoplasm] | several | - | KLMA_70145 | -
diffusion: beta-D-fructose [e]<=>[c] | beta-D-fructose [cytoplasm] -> beta-D-fructose [extracellular] | several | - | KLMA_70145 | -
diffusion: beta-D-fructose [e]<=>[c] | beta-D-fructose [extracellular] -> beta-D-fructose [cytoplasm] | several | - | KLMA_80101 | -
diffusion: beta-D-fructose [e]<=>[c] | beta-D-fructose [cytoplasm] -> beta-D-fructose [extracellular] | several | - | KLMA_80101 | -
diffusion: beta-D-fructose [e]<=>[c] | beta-D-fructose [extracellular] -> beta-D-fructose [cytoplasm] | several | - | KLMA_10546 | -
diffusion: beta-D-fructose [e]<=>[c] | beta-D-fructose [cytoplasm] -> beta-D-fructose [extracellular] | several | - | KLMA_10546 | -
diffusion: beta-D-fructose [e]<=>[c] | beta-D-fructose [extracellular] -> beta-D-fructose [cytoplasm] | several | - | KLMA_10547 | -
diffusion: beta-D-fructose [e]<=>[c] | beta-D-fructose [cytoplasm] -> beta-D-fructose [extracellular] | several | - | KLMA_10547 | -
diffusion: beta-D-fructose [e]<=>[c] | beta-D-fructose [extracellular] -> beta-D-fructose [cytoplasm] | several | - | KLMA_50032 | -
diffusion: beta-D-fructose [e]<=>[c] | beta-D-fructose [cytoplasm] -> beta-D-fructose [extracellular] | several | - | KLMA_50032 | -
diffusion: beta-D-fructose [e]<=>[c] | beta-D-fructose [extracellular] -> beta-D-fructose [cytoplasm] | several | - | KLMA_80389 | -
diffusion: beta-D-fructose [e]<=>[c] | beta-D-fructose [cytoplasm] -> beta-D-fructose [extracellular] | several | - | KLMA_80389 | -
diffusion: beta-D-fructose [e]<=>[c] | beta-D-fructose [extracellular] -> beta-D-fructose [cytoplasm] | several | - | KLMA_70003 | -
diffusion: beta-D-fructose [e]<=>[c] | beta-D-fructose [cytoplasm] -> beta-D-fructose [extracellular] | several | - | KLMA_70003 | -
diffusion: beta-D-fructose [e]<=>[c] | beta-D-fructose [extracellular] -> beta-D-fructose [cytoplasm] | several | - | KLMA_80273 | -
diffusion: beta-D-fructose [e]<=>[c] | beta-D-fructose [cytoplasm] -> beta-D-fructose [extracellular] | several | - | KLMA_80273 | -
diffusion: beta-D-fructose [e]<=>[c] | beta-D-fructose [extracellular] -> beta-D-fructose [cytoplasm] | several | - | KLMA_50360 | -
diffusion: beta-D-fructose [e]<=>[c] | beta-D-fructose [cytoplasm] -> beta-D-fructose [extracellular] | several | - | KLMA_50360 | -
diffusion: beta-D-fructose [e]<=>[c] | beta-D-fructose [extracellular] -> beta-D-fructose [cytoplasm] | several | - | KLMA_50361 | -
diffusion: beta-D-fructose [e]<=>[c] | beta-D-fructose [cytoplasm] -> beta-D-fructose [extracellular] | several | - | KLMA_50361 | -
symport: beta-D-glucose, H+ [e]<=>[c] | H+ [extracellular] + beta-D-glucose [extracellular] -> H+ [cytoplasm] + beta-D-glucose [cytoplasm] | several | - | KLMA_50362 | -
symport: beta-D-glucose, H+ [e]<=>[c] | H+ [cytoplasm] + beta-D-glucose [cytoplasm] -> H+ [extracellular] + beta-D-glucose [extracellular] | several | - | KLMA_50362 | -
symport: beta-D-glucose, H+ [e]<=>[c] | H+ [extracellular] + beta-D-glucose [extracellular] -> H+ [cytoplasm] + beta-D-glucose [cytoplasm] | several | - | KLMA_20402 | -
symport: beta-D-glucose, H+ [e]<=>[c] | H+ [cytoplasm] + beta-D-glucose [cytoplasm] -> H+ [extracellular] + beta-D-glucose [extracellular] | several | - | KLMA_20402 | -
symport: beta-D-glucose, H+ [e]<=>[c] | H+ [extracellular] + beta-D-glucose [extracellular] -> H+ [cytoplasm] + beta-D-glucose [cytoplasm] | several | - | KLMA_20580 | -
symport: beta-D-glucose, H+ [e]<=>[c] | H+ [cytoplasm] + beta-D-glucose [cytoplasm] -> H+ [extracellular] + beta-D-glucose [extracellular] | several | - | KLMA_20580 | -
symport: beta-D-glucose, H+ [e]<=>[c] | H+ [extracellular] + beta-D-glucose [extracellular] -> H+ [cytoplasm] + beta-D-glucose [cytoplasm] | several | - | KLMA_70050 | -
symport: beta-D-glucose, H+ [e]<=>[c] | H+ [cytoplasm] + beta-D-glucose [cytoplasm] -> H+ [extracellular] + beta-D-glucose [extracellular] | several | - | KLMA_70050 | -
symport: beta-D-glucose, H+ [e]<=>[c] | H+ [extracellular] + beta-D-glucose [extracellular] -> H+ [cytoplasm] + beta-D-glucose [cytoplasm] | several | - | KLMA_20830 | -
symport: beta-D-glucose, H+ [e]<=>[c] | H+ [cytoplasm] + beta-D-glucose [cytoplasm] -> H+ [extracellular] + beta-D-glucose [extracellular] | several | - | KLMA_20830 | -
symport: beta-D-glucose, H+ [e]<=>[c] | H+ [extracellular] + beta-D-glucose [extracellular] -> H+ [cytoplasm] + beta-D-glucose [cytoplasm] | several | - | KLMA_30010 | -
symport: beta-D-glucose, H+ [e]<=>[c] | H+ [cytoplasm] + beta-D-glucose [cytoplasm] -> H+ [extracellular] + beta-D-glucose [extracellular] | several | - | KLMA_30010 | -
symport: beta-D-glucose, H+ [e]<=>[c] | H+ [extracellular] + beta-D-glucose [extracellular] -> H+ [cytoplasm] + beta-D-glucose [cytoplasm] | several | - | KLMA_30728 | -
symport: beta-D-glucose, H+ [e]<=>[c] | H+ [cytoplasm] + beta-D-glucose [cytoplasm] -> H+ [extracellular] + beta-D-glucose [extracellular] | several | - | KLMA_30728 | -
symport: beta-D-glucose, H+ [e]<=>[c] | H+ [extracellular] + beta-D-glucose [extracellular] -> H+ [cytoplasm] + beta-D-glucose [cytoplasm] | several | - | KLMA_80005 | -
symport: beta-D-glucose, H+ [e]<=>[c] | H+ [cytoplasm] + beta-D-glucose [cytoplasm] -> H+ [extracellular] + beta-D-glucose [extracellular] | several | - | KLMA_80005 | -
symport: beta-D-glucose, H+ [e]<=>[c] | H+ [extracellular] + beta-D-glucose [extracellular] -> H+ [cytoplasm] + beta-D-glucose [cytoplasm] | several | - | KLMA_20638 | -
symport: beta-D-glucose, H+ [e]<=>[c] | H+ [cytoplasm] + beta-D-glucose [cytoplasm] -> H+ [extracellular] + beta-D-glucose [extracellular] | several | - | KLMA_20638 | -
symport: beta-D-glucose, H+ [e]<=>[c] | H+ [extracellular] + beta-D-glucose [extracellular] -> H+ [cytoplasm] + beta-D-glucose [cytoplasm] | several | - | KLMA_50363 | -
symport: beta-D-glucose, H+ [e]<=>[c] | H+ [cytoplasm] + beta-D-glucose [cytoplasm] -> H+ [extracellular] + beta-D-glucose [extracellular] | several | - | KLMA_50363 | -
symport: beta-D-glucose, H+ [e]<=>[c] | H+ [extracellular] + beta-D-glucose [extracellular] -> H+ [cytoplasm] + beta-D-glucose [cytoplasm] | several | - | KLMA_10545 | -
symport: beta-D-glucose, H+ [e]<=>[c] | H+ [cytoplasm] + beta-D-glucose [cytoplasm] -> H+ [extracellular] + beta-D-glucose [extracellular] | several | - | KLMA_10545 | -
symport: beta-D-glucose, H+ [e]<=>[c] | H+ [extracellular] + beta-D-glucose [extracellular] -> H+ [cytoplasm] + beta-D-glucose [cytoplasm] | several | - | KLMA_50364 | -
symport: beta-D-glucose, H+ [e]<=>[c] | H+ [cytoplasm] + beta-D-glucose [cytoplasm] -> H+ [extracellular] + beta-D-glucose [extracellular] | several | - | KLMA_50364 | -
symport: beta-D-glucose, H+ [e]<=>[c] | H+ [extracellular] + beta-D-glucose [extracellular] -> H+ [cytoplasm] + beta-D-glucose [cytoplasm] | several | - | KLMA_60507 | -
symport: beta-D-glucose, H+ [e]<=>[c] | H+ [cytoplasm] + beta-D-glucose [cytoplasm] -> H+ [extracellular] + beta-D-glucose [extracellular] | several | - | KLMA_60507 | -
symport: beta-D-glucose, H+ [e]<=>[c] | H+ [extracellular] + beta-D-glucose [extracellular] -> H+ [cytoplasm] + beta-D-glucose [cytoplasm] | several | - | KLMA_30607 | -
symport: beta-D-glucose, H+ [e]<=>[c] | H+ [cytoplasm] + beta-D-glucose [cytoplasm] -> H+ [extracellular] + beta-D-glucose [extracellular] | several | - | KLMA_30607 | -
symport: beta-D-glucose, H+ [e]<=>[c] | H+ [extracellular] + beta-D-glucose [extracellular] -> H+ [cytoplasm] + beta-D-glucose [cytoplasm] | several | - | KLMA_60180 | -
symport: beta-D-glucose, H+ [e]<=>[c] | H+ [cytoplasm] + beta-D-glucose [cytoplasm] -> H+ [extracellular] + beta-D-glucose [extracellular] | several | - | KLMA_60180 | -
symport: beta-D-glucose, H+ [e]<=>[c] | H+ [extracellular] + beta-D-glucose [extracellular] -> H+ [cytoplasm] + beta-D-glucose [cytoplasm] | several | - | KLMA_70145 | -
symport: beta-D-glucose, H+ [e]<=>[c] | H+ [cytoplasm] + beta-D-glucose [cytoplasm] -> H+ [extracellular] + beta-D-glucose [extracellular] | several | - | KLMA_70145 | -
symport: beta-D-glucose, H+ [e]<=>[c] | H+ [extracellular] + beta-D-glucose [extracellular] -> H+ [cytoplasm] + beta-D-glucose [cytoplasm] | several | - | KLMA_80101 | -
symport: beta-D-glucose, H+ [e]<=>[c] | H+ [cytoplasm] + beta-D-glucose [cytoplasm] -> H+ [extracellular] + beta-D-glucose [extracellular] | several | - | KLMA_80101 | -
symport: beta-D-glucose, H+ [e]<=>[c] | H+ [extracellular] + beta-D-glucose [extracellular] -> H+ [cytoplasm] + beta-D-glucose [cytoplasm] | several | - | KLMA_10546 | -
symport: beta-D-glucose, H+ [e]<=>[c] | H+ [cytoplasm] + beta-D-glucose [cytoplasm] -> H+ [extracellular] + beta-D-glucose [extracellular] | several | - | KLMA_10546 | -
symport: beta-D-glucose, H+ [e]<=>[c] | H+ [extracellular] + beta-D-glucose [extracellular] -> H+ [cytoplasm] + beta-D-glucose [cytoplasm] | several | - | KLMA_10547 | -
symport: beta-D-glucose, H+ [e]<=>[c] | H+ [cytoplasm] + beta-D-glucose [cytoplasm] -> H+ [extracellular] + beta-D-glucose [extracellular] | several | - | KLMA_10547 | -
symport: beta-D-glucose, H+ [e]<=>[c] | H+ [extracellular] + beta-D-glucose [extracellular] -> H+ [cytoplasm] + beta-D-glucose [cytoplasm] | several | - | KLMA_50032 | -
symport: beta-D-glucose, H+ [e]<=>[c] | H+ [cytoplasm] + beta-D-glucose [cytoplasm] -> H+ [extracellular] + beta-D-glucose [extracellular] | several | - | KLMA_50032 | -
symport: beta-D-glucose, H+ [e]<=>[c] | H+ [extracellular] + beta-D-glucose [extracellular] -> H+ [cytoplasm] + beta-D-glucose [cytoplasm] | several | - | KLMA_80389 | -
symport: beta-D-glucose, H+ [e]<=>[c] | H+ [cytoplasm] + beta-D-glucose [cytoplasm] -> H+ [extracellular] + beta-D-glucose [extracellular] | several | - | KLMA_80389 | -
symport: beta-D-glucose, H+ [e]<=>[c] | H+ [extracellular] + beta-D-glucose [extracellular] -> H+ [cytoplasm] + beta-D-glucose [cytoplasm] | several | - | KLMA_70003 | -
symport: beta-D-glucose, H+ [e]<=>[c] | H+ [cytoplasm] + beta-D-glucose [cytoplasm] -> H+ [extracellular] + beta-D-glucose [extracellular] | several | - | KLMA_70003 | -
symport: beta-D-glucose, H+ [e]<=>[c] | H+ [extracellular] + beta-D-glucose [extracellular] -> H+ [cytoplasm] + beta-D-glucose [cytoplasm] | several | - | KLMA_80273 | -
symport: beta-D-glucose, H+ [e]<=>[c] | H+ [cytoplasm] + beta-D-glucose [cytoplasm] -> H+ [extracellular] + beta-D-glucose [extracellular] | several | - | KLMA_80273 | -
symport: beta-D-glucose, H+ [e]<=>[c] | H+ [extracellular] + beta-D-glucose [extracellular] -> H+ [cytoplasm] + beta-D-glucose [cytoplasm] | several | - | KLMA_50360 | -
symport: beta-D-glucose, H+ [e]<=>[c] | H+ [cytoplasm] + beta-D-glucose [cytoplasm] -> H+ [extracellular] + beta-D-glucose [extracellular] | several | - | KLMA_50360 | -
symport: beta-D-glucose, H+ [e]<=>[c] | H+ [extracellular] + beta-D-glucose [extracellular] -> H+ [cytoplasm] + beta-D-glucose [cytoplasm] | several | - | KLMA_50361 | -
symport: beta-D-glucose, H+ [e]<=>[c] | H+ [cytoplasm] + beta-D-glucose [cytoplasm] -> H+ [extracellular] + beta-D-glucose [extracellular] | several | - | KLMA_50361 | -
diffusion: beta-D-glucose [e]<=>[c] | beta-D-glucose [extracellular] -> beta-D-glucose [cytoplasm] | several | - | KLMA_50362 | -
diffusion: beta-D-glucose [e]<=>[c] | beta-D-glucose [cytoplasm] -> beta-D-glucose [extracellular] | several | - | KLMA_50362 | -
diffusion: beta-D-glucose [e]<=>[c] | beta-D-glucose [extracellular] -> beta-D-glucose [cytoplasm] | several | - | KLMA_20402 | -
diffusion: beta-D-glucose [e]<=>[c] | beta-D-glucose [cytoplasm] -> beta-D-glucose [extracellular] | several | - | KLMA_20402 | -
diffusion: beta-D-glucose [e]<=>[c] | beta-D-glucose [extracellular] -> beta-D-glucose [cytoplasm] | several | - | KLMA_20580 | -
diffusion: beta-D-glucose [e]<=>[c] | beta-D-glucose [cytoplasm] -> beta-D-glucose [extracellular] | several | - | KLMA_20580 | -
diffusion: beta-D-glucose [e]<=>[c] | beta-D-glucose [extracellular] -> beta-D-glucose [cytoplasm] | several | - | KLMA_70050 | -
diffusion: beta-D-glucose [e]<=>[c] | beta-D-glucose [cytoplasm] -> beta-D-glucose [extracellular] | several | - | KLMA_70050 | -
diffusion: beta-D-glucose [e]<=>[c] | beta-D-glucose [extracellular] -> beta-D-glucose [cytoplasm] | several | - | KLMA_20830 | -
diffusion: beta-D-glucose [e]<=>[c] | beta-D-glucose [cytoplasm] -> beta-D-glucose [extracellular] | several | - | KLMA_20830 | -
diffusion: beta-D-glucose [e]<=>[c] | beta-D-glucose [extracellular] -> beta-D-glucose [cytoplasm] | several | - | KLMA_30010 | -
diffusion: beta-D-glucose [e]<=>[c] | beta-D-glucose [cytoplasm] -> beta-D-glucose [extracellular] | several | - | KLMA_30010 | -
diffusion: beta-D-glucose [e]<=>[c] | beta-D-glucose [extracellular] -> beta-D-glucose [cytoplasm] | several | - | KLMA_30728 | -
diffusion: beta-D-glucose [e]<=>[c] | beta-D-glucose [cytoplasm] -> beta-D-glucose [extracellular] | several | - | KLMA_30728 | -
diffusion: beta-D-glucose [e]<=>[c] | beta-D-glucose [extracellular] -> beta-D-glucose [cytoplasm] | several | - | KLMA_80005 | -
diffusion: beta-D-glucose [e]<=>[c] | beta-D-glucose [cytoplasm] -> beta-D-glucose [extracellular] | several | - | KLMA_80005 | -
diffusion: beta-D-glucose [e]<=>[c] | beta-D-glucose [extracellular] -> beta-D-glucose [cytoplasm] | several | - | KLMA_20638 | -
diffusion: beta-D-glucose [e]<=>[c] | beta-D-glucose [cytoplasm] -> beta-D-glucose [extracellular] | several | - | KLMA_20638 | -
diffusion: beta-D-glucose [e]<=>[c] | beta-D-glucose [extracellular] -> beta-D-glucose [cytoplasm] | several | - | KLMA_50363 | -
diffusion: beta-D-glucose [e]<=>[c] | beta-D-glucose [cytoplasm] -> beta-D-glucose [extracellular] | several | - | KLMA_50363 | -
diffusion: beta-D-glucose [e]<=>[c] | beta-D-glucose [extracellular] -> beta-D-glucose [cytoplasm] | several | - | KLMA_10545 | -
diffusion: beta-D-glucose [e]<=>[c] | beta-D-glucose [cytoplasm] -> beta-D-glucose [extracellular] | several | - | KLMA_10545 | -
diffusion: beta-D-glucose [e]<=>[c] | beta-D-glucose [extracellular] -> beta-D-glucose [cytoplasm] | several | - | KLMA_50364 | -
diffusion: beta-D-glucose [e]<=>[c] | beta-D-glucose [cytoplasm] -> beta-D-glucose [extracellular] | several | - | KLMA_50364 | -
diffusion: beta-D-glucose [e]<=>[c] | beta-D-glucose [extracellular] -> beta-D-glucose [cytoplasm] | several | - | KLMA_60507 | -
diffusion: beta-D-glucose [e]<=>[c] | beta-D-glucose [cytoplasm] -> beta-D-glucose [extracellular] | several | - | KLMA_60507 | -
diffusion: beta-D-glucose [e]<=>[c] | beta-D-glucose [extracellular] -> beta-D-glucose [cytoplasm] | several | - | KLMA_30607 | -
diffusion: beta-D-glucose [e]<=>[c] | beta-D-glucose [cytoplasm] -> beta-D-glucose [extracellular] | several | - | KLMA_30607 | -
diffusion: beta-D-glucose [e]<=>[c] | beta-D-glucose [extracellular] -> beta-D-glucose [cytoplasm] | several | - | KLMA_60180 | -
diffusion: beta-D-glucose [e]<=>[c] | beta-D-glucose [cytoplasm] -> beta-D-glucose [extracellular] | several | - | KLMA_60180 | -
diffusion: beta-D-glucose [e]<=>[c] | beta-D-glucose [extracellular] -> beta-D-glucose [cytoplasm] | several | - | KLMA_40096 | -
diffusion: beta-D-glucose [e]<=>[c] | beta-D-glucose [cytoplasm] -> beta-D-glucose [extracellular] | several | - | KLMA_40096 | -

Subsystem: Transport